One carbon pool by folate in Meiothermus silvanus (strain ATCC 700542 / DSM 9946 / VI-R2)
Subsystem of Path2Models BMID000000141129, a genome-scale metabolic model of Meiothermus silvanus (strain ATCC 700542 / DSM 9946 / VI-R2). It holds 26 reactions and 22 genes.
The model assigns no subsystems; reactions are grouped by the KEGG pathway of their KEGG reaction, so a group may be only a fragment of its pathway. Arrows are two-way because the pipeline did not curate directions.

reaction | equation | compartment | EC | gene rule | PMID
MNXR5095_i: 5,10-Methylenetetrahydrofolate:dUMP C-methyltransferase | (6R)-5,10-methylenetetrahydrofolate + dUMP <-> dTMP + dihydrofolate(2-) | intracellular | 2.1.1.45 | Mesil_0097 or MetaCyc_GJ9Q_98_MONOMER | -
MNXR14705_i: 5,6,7,8-tetrahydrofolate:NAD+ oxidoreductase | H(+) + NADH(2-) + dihydrofolate(2-) <-> (6S)-5,6,7,8-tetrahydrofolate + NAD(+) | intracellular | 1.5.1.3 | Mesil_0096 | -
MNXR14999_i: dihydrofolate:NAD+ oxidoreductase | H(+) + NADH(2-) + folate <-> dihydrofolate(2-) + NAD(+) | intracellular | 1.5.1.3 | Mesil_0096 | -
MNXR1561_i: 5,6,7,8-tetrahydrofolate:NADP+ oxidoreductase | H(+) + dihydrofolate(2-) + NADPH <-> NADP(+) + (6S)-5,6,7,8-tetrahydrofolate | intracellular | 1.5.1.3 | Mesil_0096 or MetaCyc_GJ9Q_97_MONOMER | -
MNXR2269_i: dihydrofolate:NADP+ oxidoreductase | H(+) + NADPH + folate <-> dihydrofolate(2-) + NADP(+) | intracellular | 1.5.1.3 | Mesil_0096 | -
MNXR3645_i: 5-methyltetrahydrofolate:NADP+ oxidoreductase | H(+) + (6R)-5,10-methylenetetrahydrofolate + NADPH <-> 5-methyltetrahydrofolate(2-) + NADP(+) | intracellular | 1.5.1.20, 1.7.99.5 | Mesil_0674 | -
MNXR3495_i: 5-Methyltetrahydrofolate:L-homocysteine S-methyltransferase | L-methionine zwitterion + (6S)-5,6,7,8-tetrahydrofolate <-> homocysteine zwitterion + 5-methyltetrahydrofolate(2-) | intracellular | 2.1.1.13, 2.1.1.14 | Mesil_1947 or MetaCyc_GJ9Q_1984_MONOMER | -
MNXR3644_i: 5-methyltetrahydrofolate:NAD+ oxidoreductase | H(+) + NADH(2-) + (6R)-5,10-methylenetetrahydrofolate <-> 5-methyltetrahydrofolate(2-) + NAD(+) | intracellular | 1.5.1.20 | Mesil_0674 or MetaCyc_GJ9Q_687_MONOMER | -
MNXR8683_i: 5-methyltetrahydrofolate:ferredoxin oxidoreductase | 2 H(+) + 2 reduced ferredoxin + (6R)-5,10-methylenetetrahydrofolate <-> 2 oxidized ferredoxin + 5-methyltetrahydrofolate(2-) | intracellular | 1.5.7.1 | Mesil_0674 | -
MNXR15078_i: Trimethylsulfonium:tetrahydrofolate N-methyltransferase | H(+) + 5-methyltetrahydrofolate(2-) + dimethyl sulfide <-> trimethylsulfonium + (6S)-5,6,7,8-tetrahydrofolate | intracellular | 2.1.1.19 | - | -
MNXR2551_i: 10-Formyltetrahydrofolate:5'-phosphoribosylglycinamide formyltransferase | H(+) + N(2)-formyl-N(1)-(5-phospho-D-ribosyl)glycinamide(2-) + (6S)-5,6,7,8-tetrahydrofolate <-> 10-formyltetrahydrofolate(2-) + N(1)-(5-phospho-D-ribosyl)glycinamide(1-) | intracellular | 2.1.2.2 | Mesil_1531 or Mesil_2190 or MetaCyc_GJ9Q_1557_MONOMER | -
MNXR588_i: 10-Formyltetrahydrofolate:5'-phosphoribosyl-5-amino-4-imidazolecarboxamide formyltransferase | 10-formyltetrahydrofolate(2-) + 5-amino-1-(5-phospho-D-ribosyl)imidazole-4-carboxamide(2-) <-> 5-formamido-1-(5-phospho-D-ribosyl)imidazole-4-carboxamide(2-) + (6S)-5,6,7,8-tetrahydrofolate | intracellular | 2.1.2.3 | Mesil_2190 or Mesil_1531 or MetaCyc_GJ9Q_2229_MONOMER | -
MNXR2619_i: 5,10-Methylenetetrahydrofolate:glycine hydroxymethyltransferase | (6R)-5,10-methylenetetrahydrofolate + H2O + glycine <-> L-serine + (6S)-5,6,7,8-tetrahydrofolate | intracellular | 2.1.2.1 | Mesil_0959 or Mesil_2005 or MetaCyc_GJ9Q_977_MONOMER | -
MNXR55550_i: S-aminomethyldihydrolipoylprotein:(6S)-tetrahydrofolate aminomethyltransferase (ammonia-forming) | NH4(+) + dihydrolipoylprotein + (6R)-5,10-methylenetetrahydrofolate <-> (6S)-5,6,7,8-tetrahydrofolate + S(8)-aminomethyldihydrolipoylprotein | intracellular | 2.1.2.10 | Mesil_2005 or Mesil_0959 | -
MNXR2317_i: 10-Formyltetrahydrofolate amidohydrolase | H2O + 10-formyltetrahydrofolate(2-) <-> H(+) + formate + (6S)-5,6,7,8-tetrahydrofolate | intracellular | 3.5.1.10 | Mesil_1522 or MetaCyc_GJ9Q_1548_MONOMER | -
MNXR2319_i: Formate:tetrahydrofolate ligase (ADP-forming) | ATP + formate + (6S)-5,6,7,8-tetrahydrofolate <-> 10-formyltetrahydrofolate(2-) + ADP + phosphate | intracellular | 3.5.4.9, 6.3.4.3 | Mesil_1531 or Mesil_2190 | -
MNXR3641_i: 5,10-Methenyltetrahydrofolate 5-hydrolase (decyclizing) | H2O + (6R)-5,10-methenyltetrahydrofolate <-> H(+) + 10-formyltetrahydrofolate(2-) | intracellular | 3.5.4.9, 6.3.4.3 | Mesil_2437 or MetaCyc_GJ9Q_2478_MONOMER | -
MNXR55425_i: 10-Formyltetrahydrofolate:L-methionyl-tRNA N-formyltransferase | (6S)-5,6,7,8-tetrahydrofolate + N-formylmethionyl-tRNA(fMet) <-> 10-formyltetrahydrofolate(2-) + Met-tRNA(Met) | intracellular | 2.1.2.9 | Mesil_0164 | -
MNXR15637_i: R04326 | H2O + N(1)-(5-phospho-D-ribosyl)glycinamide(1-) + (6R)-5,10-methenyltetrahydrofolate <-> 2 H(+) + N(2)-formyl-N(1)-(5-phospho-D-ribosyl)glycinamide(2-) + (6S)-5,6,7,8-tetrahydrofolate | intracellular | 2.1.2.2 | Mesil_1531 | -
MNXR14706_i: 5,6,7,8-tetrahydrofolate:NAD+ oxidoreductase | 2 H(+) + 2 NADH(2-) + folate <-> (6S)-5,6,7,8-tetrahydrofolate + 2 NAD(+) | intracellular | 1.5.1.3 | Mesil_0096 | -
MNXR3643_i: 5,10-methylenetetrahydrofolate:NAD+ oxidoreductase | (6R)-5,10-methylenetetrahydrofolate + NAD(+) <-> NADH(2-) + (6R)-5,10-methenyltetrahydrofolate | intracellular | 1.5.1.15, 1.5.1.5 | Mesil_2437 or MetaCyc_GJ9Q_2478_MONOMER | -
MNXR3642_i: 5,10-methylenetetrahydrofolate:NADP+ oxidoreductase | (6R)-5,10-methylenetetrahydrofolate + NADP(+) <-> (6R)-5,10-methenyltetrahydrofolate + NADPH | intracellular | 1.5.1.5 | Mesil_2437 or MetaCyc_GJ9Q_2478_MONOMER | -
MNXR55443_i: 5-Formyltetrahydrofolate cyclo-ligase (ADP-forming) | H(+) + ATP + 5-Formyltetrahydrofolate <-> H(+) + (6R)-5,10-methenyltetrahydrofolate + ADP + phosphate | intracellular | 6.3.3.2 | Mesil_1082 or Mesil_2469 | -
MNXR55428_i: S-Aminomethyldihydrolipoylprotein:(6S)-tetrahydrofolate aminomethyltransferase (ammonia-forming) | H2O + (6R)-5,10-methenyltetrahydrofolate <-> H(+) + 5-Formyltetrahydrofolate | intracellular | 2.1.2.10 | Mesil_2005 | -
MNXR14707_i: 5,6,7,8-tetrahydrofolate:NADP+ oxidoreductase | 2 H(+) + 2 NADPH + folate <-> 2 NADP(+) + (6S)-5,6,7,8-tetrahydrofolate | intracellular | 1.5.1.3 | Mesil_0096 | -
MNXR14750_i: 5,10-Methylenetetrahydrofolate:D-alanine 2-hydroxymethyltransferase | D-alanine zwitterion + (6R)-5,10-methylenetetrahydrofolate + H2O <-> 2-methylserine zwitterion + (6S)-5,6,7,8-tetrahydrofolate | intracellular | 2.1.2.7 | Mesil_0959 or Mesil_2005 | -